Escherichia_41 (cgj-tang/MAMBO_MCMC_run): Phenylalanine, tyrosine and tryptophan biosynthesis
Organism: an organism or community that the file does not name
18 reactions and 18 genes.
The model file names no subsystems; reactions are grouped by the subsystem or pathway that their identifiers have in BiGG, VMH, KEGG or MetaCyc, so a group may be only a fragment of its pathway.

1. Phosphoenolpyruvate:D-erythrose-4-phosphate, EC 2.5.1.54, 4.1.2.15
   H2O + Phosphoenolpyruvate + D-Erythrose4-phosphate → Phosphate + H+ + DAHP  (cytosol_0)
   Genes: unknown gene and ((kb|g.2945.peg.2708) or (kb|g.2945.peg.140) or (kb|g.2945.peg.4057)) and unknown gene

2. 2-Dehydro-3-deoxy-D-arabino-heptonate 7-phosphate phosphate-lyase, EC 4.2.3.4
   DAHP → Phosphate + H+ + 5-Dehydroquinate  (cytosol_0)
   Genes: unknown gene

3. 3-Dehydroquinate hydro-lyase, EC 4.2.1.10
   5-Dehydroquinate → H2O + 3-Dehydroshikimate  (cytosol_0)
   Genes: kb|g.2945.peg.2117

4. Shikimate:NADP+ 5-oxidoreductase, EC 1.1.1.25, 1.1.1.282
   NADP + Shikimate ⇌ NADPH + H+ + 3-Dehydroshikimate  (cytosol_0)
   Genes: (kb|g.2945.peg.2704) or (kb|g.2945.peg.4966)

5. L-Aspartate:2-oxoglutarate aminotransferase, EC 2.6.1.57, 2.6.1.78
   Oxaloacetate + Pretyrosine ⇌ L-Aspartate + Prephenate  (cytosol_0)
   Genes: kb|g.2945.peg.2575

6. Prephenate hydro-lyase (decarboxylating), EC 4.2.1.51, 4.2.1.91
   H+ + Prephenate → H2O + CO2 + Phenylpyruvate  (cytosol_0)
   Genes: kb|g.2945.peg.4809

7. Prephenate:NADP+ oxidoreductase(decarboxylating), EC 1.3.1.13
   NADP + Prephenate → NADPH + CO2 + p-hydroxyphenylpyruvate  (cytosol_0)
   Genes: kb|g.2945.peg.4173

8. Prephenate:NAD+ oxidoreductase(decarboxylating), EC 1.3.1.12
   NAD + Prephenate → NADH + CO2 + p-hydroxyphenylpyruvate  (cytosol_0)
   Genes: kb|g.2945.peg.4173

9. ATP:shikimate 3-phosphotransferase, EC 2.7.1.71
   ATP + Shikimate ⇌ ADP + 3-phosphoshikimate  (cytosol_0)
   Genes: (kb|g.2945.peg.3071) or (kb|g.2945.peg.2032)

10. Phosphoenolpyruvate:3-phosphoshikimate, EC 2.5.1.19
   Phosphoenolpyruvate + 3-phosphoshikimate ⇌ Phosphate + H+ + 5-O--1-Carboxyvinyl-3-phosphoshikimate  (cytosol_0)
   Genes: kb|g.2945.peg.1917

11. 5-O-(1-Carboxyvinyl)-3-phosphoshikimate phosphate-lyase, EC 4.2.3.5
   5-O--1-Carboxyvinyl-3-phosphoshikimate → Phosphate + H+ + Chorismate  (cytosol_0)
   Genes: kb|g.2945.peg.1194

12. Chorismate pyruvate-lyase (amino-accepting), EC 4.1.3.27
   NH3 + Chorismate → H2O + Pyruvate + H+ + Anthranilate  (cytosol_0)
   Genes: (kb|g.2945.peg.3477) and (kb|g.2945.peg.3303)

13. N-(5-Phospho-D-ribosyl)anthranilate:pyrophosphate, EC 2.4.2.18
   Anthranilate + PRPP → PPi + N-5-phosphoribosyl-anthranilate  (cytosol_0)
   Genes: kb|g.2945.peg.3477

14. N-(5-Phospho-beta-D-ribosyl)anthranilate ketol-isomerase, EC 5.3.1.24
   N-5-phosphoribosyl-anthranilate ⇌ 1-(2-carboxyphenylamino)-1-deoxyribulose 5-phosphate  (cytosol_0)
   Genes: kb|g.2945.peg.3131

15. 1-(2-Carboxyphenylamino)-1-deoxy-D-ribulose-5-phosphate, EC 4.1.1.48
   H+ + 1-(2-carboxyphenylamino)-1-deoxyribulose 5-phosphate → H2O + CO2 + Indoleglycerol phosphate  (cytosol_0)
   Genes: kb|g.2945.peg.3131

16. (1S,2R)-1-C-(indol-3-yl)glycerol 3-phosphate, EC 4.1.2.8, 4.2.1.20
   Indoleglycerol phosphate ⇌ Glyceraldehyde3-phosphate + indol  (cytosol_0)
   Genes: (kb|g.2945.peg.3929) and (kb|g.2945.peg.3745)

17. L-Serine hydro-lyase (adding indoleglycerol-phosphate), EC 4.2.1.122, 4.2.1.20
   L-Serine + indol → H2O + L-Tryptophan  (cytosol_0)
   Genes: (kb|g.2945.peg.3929) and (kb|g.2945.peg.3745)

18. Chorismate pyruvate-lyase (amino-accepting), EC 4.1.3.27
   L-Glutamine + Chorismate → Pyruvate + L-Glutamate + H+ + Anthranilate  (cytosol_0)
   Genes: (kb|g.2945.peg.3477) and (kb|g.2945.peg.3303)